Arnold2014_fum2_Cntl_Loopless_100140 (HAHerrmann/FluxSamplingCol0Fum2): im-/export
Organism: Arabidopsis thaliana
1 reaction.

Boundary reactions, cytosol, both ways: H+, proton.